One subsystem of SRR9205686.asm1 (Gibbons-Lab/2021_microbiome_course_data), a genome-scale metabolic model of an organism or community that the file does not name: 16 reactions and 21 genes.
The model file names no subsystems; reactions are grouped by the subsystem or pathway that their identifiers have in BiGG, VMH, KEGG or MetaCyc, so a group may be only a fragment of its pathway.

- L-Aspartate + ATP ⇌ 4-Phospho-L-aspartate + ADP in the cytosol. Aspartate kinase (EC 2.7.2.4), encoded by k141_55_33 or k141_56_10 or k141_56_39. Rhea 23776, 23777; KEGG R00480; MetaNetX MNXR96085.
- L-Aspartate 4-semialdehyde + NADP+ + Phosphate ⇌ 4-Phospho-L-aspartate + H+ + NADPH in the cytosol. Aspartate-semialdehyde dehydrogenase (EC 1.2.1.11), encoded by k141_50_34. Rhea 24284, 24285; KEGG R02291; MetaNetX MNXR96039.
- L-Allo-threonine + NADP+ ⇌ L-2-Amino-3-oxobutanoate + H+ + NADPH in the cytosol. L-allo-threonine dehydrogenase (EC 1.1.1.381), encoded by k141_4_56. Rhea 30055, 30056; KEGG R10851; MetaNetX MNXR96121.
- L-Homoserine + NADP+ ⇌ L-Aspartate 4-semialdehyde + H+ + NADPH in the cytosol. Homoserine dehydrogenase (NADPH) (EC 1.1.1.3), encoded by k141_56_39. Rhea 15761, 15762; KEGG R01775; MetaNetX MNXR100734.
- L-Aspartate 4-semialdehyde + Pyruvate → 2,3-Dihydrodipicolinate + 2 H2O + H+ in the cytosol. Dihydrodipicolinate synthase, encoded by k141_63_59. Rhea 14845, 14846; MetaNetX MNXR125801.
- 2,3-Dihydrodipicolinate + H+ + NADPH → NADP+ + 2,3,4,5-Tetrahydrodipicolinate in the cytosol. Dihydrodipicolinate reductase (NADPH) (EC 1.3.1.26), encoded by k141_84_35. MetaNetX MNXR134418.
- H2O + Succinyl-CoA + 2,3,4,5-Tetrahydrodipicolinate → CoA + N-Succinyl-2-L-amino-6-oxoheptanedioate in the cytosol. Tetrahydrodipicolinate succinylase (EC 2.3.1.117), encoded by k141_81_29. Rhea 17325, 17326; KEGG R04365; MetaNetX MNXR104806.
- 2-Oxoglutarate + N-Succinyl-LL-2,6-diaminoheptanedioate ⇌ L-Glutamate + N-Succinyl-2-L-amino-6-oxoheptanedioate in the cytosol. Succinyldiaminopimelate transaminase (EC 2.6.1.17), encoded by k141_52_38 or k141_56_26 or k141_59_11 or k141_9_205. Rhea 11960, 11961; KEGG R04475; MetaNetX MNXR104301.
- H2O + L-Threonine O-3-phosphate → Phosphate + L-Threonine in the periplasm. Phospho-L-threonine phosphatase (periplasmic) (EC 3.1.3), encoded by k141_50_73. Rhea 30579, 30580; MetaNetX MNXR103332.
- H2O + N-Succinyl-LL-2,6-diaminoheptanedioate → LL-2,6-Diaminoheptanedioate + Succinate in the cytosol. Succinyl-diaminopimelate desuccinylase (EC 3.5.1.18), encoded by k141_24_47. Rhea 22608, 22609; KEGG R02734; MetaNetX MNXR104300.
- LL-2,6-Diaminoheptanedioate ⇌ Meso-2,6-Diaminoheptanedioate in the cytosol. Diaminopimelate epimerase (EC 5.1.1.7), encoded by k141_81_2. Rhea 15393, 15394; KEGG R02735; MetaNetX MNXR97143.
- Meso-2,6-Diaminoheptanedioate + H+ → CO2 + L-Lysine in the cytosol. Diaminopimelate decarboxylase (EC 4.1.1.20), encoded by k141_55_32. Rhea 15101, 15102; KEGG R00451; MetaNetX MNXR97141.
- H+ + L-Lysine → 1,5-Diaminopentane + CO2 in the cytosol. Lysine decarboxylase (EC 4.1.1.18), encoded by k141_8_96. Rhea 22352, 22353; KEGG R00462; MetaNetX MNXR101256.
- L-Allo-threonine → Acetaldehyde + Glycine in the cytosol. L-allo-Threonine Aldolase, encoded by k141_17_1 or k141_9_161.
- H2O + O-Phospho-L-homoserine → Phosphate + L-Threonine in the cytosol. Threonine synthase (EC 4.2.3.1), encoded by k141_56_41. Rhea 10840, 10841; KEGG R01466; MetaNetX MNXR104846.
- L-Threonine → Acetaldehyde + Glycine in the cytosol. Threonine aldolase (EC 4.1.2.48, 4.1.2.5), encoded by k141_17_1 or k141_58_19 or k141_9_161. Rhea 19625, 19626; KEGG R00751; MetaNetX MNXR104833.

Genes: k141_50_34, k141_55_33, k141_56_10, k141_56_39, k141_4_56, k141_55_32, k141_81_2, k141_84_35, k141_63_59, k141_8_96, k141_50_73, k141_24_47, k141_52_38, k141_56_26, k141_59_11, k141_9_205, k141_81_29, k141_17_1, k141_58_19, k141_9_161, k141_56_41

Subsystem: Threonine and Lysine Metabolism